Lipopolysaccharide Biosynthesis / Recycling in Desulfarculus baarsii DSM 2075
Subsystem of KBase model GCF_000143965.1, a genome-scale metabolic model of Desulfarculus baarsii DSM 2075. It holds 10 reactions and 1 gene.
The model file names no subsystems; reactions are grouped by the subsystem or pathway that their identifiers have in BiGG, VMH, KEGG or MetaCyc, so a group may be only a fragment of its pathway.

1. LPS heptose kinase I (LPS core synthesis)
   ATP + heptosyl-heptosyl-kdo2-lipidA => ADP + 4 H+ + phospho-heptosyl-heptosyl-kdo2-lipidA  (cytosol)

2. heptosyltransferase III (LPS core synthesis)
   ADP-L-glycero-D-manno-heptose + phospho-heptosyl-heptosyl-kdo2-lipidA <=> ADP + heptosyl-phospho-heptosyl-heptosyl-kdo2-lipidA  (cytosol)
   Genes: DEBA_RS10420

3. LPS heptose kinase II (LPS core synthesis)
   ATP + heptosyl-phospho-heptosyl-heptosyl-kdo2-lipidA => ADP + H+ + phospho-heptosyl-phospho-heptosyl-heptosyl-kdo2-lipidA  (cytosol)

4. 3-deoxy-D-manno-octulosonic acid transferase III (LPS core biosynthesis)
   CMP-KDO + phospho-heptosyl-phospho-heptosyl-heptosyl-kdo2-lipidA => CMP + H+ + kdo-phospho-heptosyl-phospho-heptosyl-heptosyl-kdo2-lipidA  (cytosol)

5. rhamnosyltransferase I (LPS core biosynthesis)
   4 H+ + dTDP-rhamnose + kdo-phospho-heptosyl-phospho-heptosyl-heptosyl-kdo2-lipidA => dTDP + inner core oligosaccharide lipid A  (cytosol)

6. glucosyltransferase I (LPS core synthesis)
   UDP-glucose + inner core oligosaccharide lipid A => UDP + 4 H+ + glucosyl-inner core oligosaccharide lipid A  (cytosol)

7. galactosyltransferase I (LPS core synthesis)
   UDP-glucose + glucosyl-inner core oligosaccharide lipid A => UDP + galactosyl-glucosyl-inner core oligosaccharide lipid A  (cytosol)

8. glucosyltransferase II (LPS core synthesis)
   UDP-glucose + galactosyl-glucosyl-inner core oligosaccharide lipid A => UDP + glucosyl-galactosyl-glucosyl-inner core oligosaccharide lipid A  (cytosol)

9. glucosyltransferase III (LPS core synthesis)
   UDP-glucose + glucosyl-galactosyl-glucosyl-inner core oligosaccharide lipid A => UDP + glucosyl-glucosyl-galactosyl-glucosyl-inner core oligosaccharide lipid A  (cytosol)

10. heptosyltransferase IV (LPS core synthesis)
   ADP-L-glycero-D-manno-heptose + glucosyl-glucosyl-galactosyl-glucosyl-inner core oligosaccharide lipid A => ADP + core oligosaccharide lipid A  (cytosol)